Pathway: Microbial metabolism in diverse environments - Paraburkholderia fungorum (part 2 of 3)
KEGG pathway bfn01120
Organism: Paraburkholderia fungorum (Prokaryotes > Bacteria > Betaproteobacteria > Paraburkholderia)
Genes are placed on KEGG's reference pathway by orthology. The organism may not use every step.

## Further reactions
- 10-Formyltetrahydrofolate <=> 5,10-Methenyltetrahydrofolate. 5,10-Methenyltetrahydrofolate + H2O <=> 10-Formyltetrahydrofolate + H+ (R01655, EC 3.5.4.9). Catalysed by methylenetetrahydrofolate dehydrogenase (NADP+) / methenyltetrahydrofolate cyclohydrolase: OI25_2832.
- 5,10-Methenyltetrahydrofolate <=> 5,10-Methylenetetrahydrofolate. 5,10-Methylenetetrahydrofolate + NADP+ <=> 5,10-Methenyltetrahydrofolate + NADPH (R01220, EC 1.5.1.5). Catalysed by methylenetetrahydrofolate dehydrogenase (NADP+) / methenyltetrahydrofolate cyclohydrolase: OI25_2832.
- 5,10-Methylenetetrahydrofolate <=> 5-Methyltetrahydrofolate. 5-Methyltetrahydrofolate + NAD+ <=> 5,10-Methylenetetrahydrofolate + NADH + H+ (R07168, EC 1.5.1.54). Catalysed by methylenetetrahydrofolate reductase (NADH): metF (OI25_1667).
- Fumarate <=> Succinate. Fumarate + Coenzyme M + Coenzyme B <=> Succinate + Coenzyme M 7-mercaptoheptanoylthreonine-phosphate heterodisulfide (R10660, EC 1.3.4.1). Catalysed by fumarate reductase (CoM/CoB) subunit A: OI25_7370.
- Naphthalene <=> cis-1,2-Dihydronaphthalene-1,2-diol. Naphthalene + Oxygen + NADH + H+ <=> cis-1,2-Dihydronaphthalene-1,2-diol + NAD+ (R02968, EC 1.14.12.12). Catalysed by naphthalene 1,2-dioxygenase ferredoxin component: ndoA; naphthalene 1,2-dioxygenase subunit alpha: ndoB (OI25_3057); naphthalene 1,2-dioxygenase ferredoxin reductase component: ndoR.
- 2-Hydroxychromene-2-carboxylate <=> trans-o-Hydroxybenzylidenepyruvate. trans-o-Hydroxybenzylidenepyruvate <=> 2-Hydroxychromene-2-carboxylate (R05137, EC 5.99.1.4). Catalysed by 2-hydroxychromene-2-carboxylate isomerase: nahD (OI25_3056).
- trans-o-Hydroxybenzylidenepyruvate <=> Salicylaldehyde. Salicylaldehyde + Pyruvate <=> trans-o-Hydroxybenzylidenepyruvate + H2O (R05136, EC 4.1.2.45). Catalysed by trans-o-hydroxybenzylidenepyruvate hydratase-aldolase: OI25_3035, phdJ (OI25_3053).
- (2R)-3-Sulfolactate <=> 3-Sulfopyruvate. (2R)-3-Sulfolactate + NAD+ <=> 3-Sulfopyruvate + NADH + H+ (R07136, EC 1.1.1.37). Catalysed by malate dehydrogenase: mdh.
- D-Galactonate <=> 2-Dehydro-3-deoxy-D-galactonate. D-Galactonate <=> 2-Dehydro-3-deoxy-D-galactonate + H2O (R03033, EC 4.2.1.6). Catalysed by galactonate dehydratase: OI25_2110, OI25_3594.
- L-Aspartate <=> 4-Phospho-L-aspartate. ATP + L-Aspartate <=> ADP + 4-Phospho-L-aspartate (R00480, EC 2.7.2.4). Catalysed by aspartate kinase: OI25_2977.
- 4-Phospho-L-aspartate <=> L-Aspartate 4-semialdehyde. L-Aspartate 4-semialdehyde + Orthophosphate + NADP+ <=> 4-Phospho-L-aspartate + NADPH + H+ (R02291, EC 1.2.1.11). Catalysed by aspartate-semialdehyde dehydrogenase: asd (OI25_5302).
- L-Ribulose 5-phosphate <=> D-Xylulose 5-phosphate (R05850, EC 5.1.3.4). Catalysed by L-ribulose-5-phosphate 4-epimerase: OI25_6725.
- 7-Methylxanthine <=> Xanthine. 7-Methylxanthine + NADH + H+ + Oxygen <=> Xanthine + NAD+ + Formaldehyde + H2O (R07965, EC 1.14.13.128). Catalysed by 7-methylxanthine demethylase: OI25_3683.
- 7-Methylxanthine <=> Xanthine. 7-Methylxanthine + NADPH + H+ + Oxygen <=> Xanthine + NADP+ + Formaldehyde + H2O (R07966, EC 1.14.13.128). Catalysed by 7-methylxanthine demethylase: OI25_3683.
- 3-Oxopropanoate <=> Acetyl-CoA. 3-Oxopropanoate + CoA + NAD+ <=> Acetyl-CoA + CO2 + NADH + H+ (R00705, EC 1.2.1.18, 1.2.1.27). Catalysed by malonate-semialdehyde dehydrogenase (acetylating) / methylmalonate-semialdehyde dehydrogenase: mmsA (OI25_1524), mmsA (OI25_4403), mmsA (OI25_6883).
- 3-Oxopropanoate <=> Acetyl-CoA. 3-Oxopropanoate + CoA + NADP+ <=> Acetyl-CoA + CO2 + NADPH + H+ (R00706, EC 1.2.1.18). Catalysed by malonate-semialdehyde dehydrogenase (acetylating) / methylmalonate-semialdehyde dehydrogenase: mmsA.
- (S)-Malate <=> Pyruvate + CO2. (S)-Malate + NADP+ <=> Pyruvate + CO2 + NADPH + H+ (R00216, EC 1.1.1.40). Catalysed by malate dehydrogenase (oxaloacetate-decarboxylating)(NADP+): OI25_1728, OI25_2016, OI25_4743, OI25_7451.
- Benzaldehyde <=> Benzoate. Benzaldehyde + NAD+ + H2O <=> Benzoate + NADH + H+ (R01419, EC 1.2.1.28). Catalysed by benzaldehyde dehydrogenase (NAD): OI25_5083.
- Thiosulfate <=> Tetrathionate. 2 Thiosulfate + 2 Ferricytochrome c <=> Tetrathionate + 2 Ferrocytochrome c (R00029, EC 1.8.2.2). Catalysed by thiosulfate dehydrogenase: OI25_7871, OI25_7892, OI25_7931.
- Thiosulfate <=> Sulfate. Thiosulfate + 5 H2O + 8 Ferricytochrome c <=> 2 Sulfate + 8 Ferrocytochrome c + 10 H+ (R10151). Catalysed by sulfane dehydrogenase subunit SoxC: OI25_52; S-disulfanyl-L-cysteine oxidoreductase SoxD: OI25_51.
- Acetaldehyde <=> Acetate. Acetaldehyde + NAD+ + H2O <=> Acetate + NADH + H+ (R00710, EC 1.2.1.3). Catalysed by aldehyde dehydrogenase (NAD+): OI25_126, OI25_215, OI25_4473, OI25_4566, OI25_4758, OI25_5053, OI25_657, OI25_7349.
- Acetate <=> Acetyl-CoA. ATP + Acetate + CoA <=> ADP + Acetyl-CoA + Orthophosphate (R00229, EC 6.2.1.13). Catalysed by acetate---CoA ligase (ADP-forming): OI25_5847.
- Acetaldehyde <=> Acetate. Acetaldehyde + NADP+ + H2O <=> Acetate + NADPH + H+ (R00711, EC 1.2.1.-). Catalysed by aldehyde dehydrogenase: acoD (OI25_1410), acoD (OI25_3469).
- Glycolaldehyde <=> Glycolate. Glycolaldehyde + NAD+ + H2O <=> Glycolate + NADH + H+ (R01333, EC 1.2.1.21). Catalysed by lactaldehyde dehydrogenase / glycolaldehyde dehydrogenase: OI25_3592.
- Glycolate <=> Glyoxylate. Glycolate + NADP+ <=> Glyoxylate + NADPH + H+ (R00465, EC 1.1.1.79). Catalysed by glyoxylate/hydroxypyruvate/2-ketogluconate reductase: OI25_2492, OI25_3280, OI25_5022; glyoxylate/hydroxypyruvate reductase: OI25_1249, OI25_4760, OI25_4798.
- Glycolate <=> Glyoxylate. Glycolate + Oxygen <=> Glyoxylate + Hydrogen peroxide (R00475, EC 1.1.3.15). Catalysed by glycolate dehydrogenase FAD-linked subunit: glcD (OI25_3580), OI25_978; glycolate dehydrogenase FAD-binding subunit: OI25_3579, OI25_979; glycolate dehydrogenase iron-sulfur subunit: OI25_3578, OI25_980.
- Glycolate <=> Glyoxylate. Glycolate + Acceptor <=> Glyoxylate + Reduced acceptor (R00476, EC 1.1.99.14). Catalysed by glycolate dehydrogenase FAD-linked subunit: glcD, OI25_978; glycolate dehydrogenase FAD-binding subunit: OI25_3579, OI25_979; glycolate dehydrogenase iron-sulfur subunit: OI25_3578, OI25_980.
- Glycolate <=> Glyoxylate. Glycolate + NAD+ <=> Glyoxylate + NADH + H+ (R00717, EC 1.1.1.29). Catalysed by glycerate dehydrogenase: OI25_5838, OI25_6270, hprA, OI25_7351, OI25_7363.
- Succinate <=> Succinyl-CoA. Succinyl-CoA + Acetate <=> Acetyl-CoA + Succinate (R10343, EC 2.8.3.18). Catalysed by succinyl-CoA:acetate CoA-transferase: OI25_4317.
- Fumarate + Acetoacetate <=> 4-Fumarylacetoacetate. Acetoacetate + Fumarate <=> 4-Fumarylacetoacetate + H2O (R01364, EC 3.7.1.2). Catalysed by fumarylacetoacetase: fahA (OI25_918); fumarylacetoacetate (FAA) hydrolase: OI25_1220, OI25_4965.
- (S)-Malate <=> Glyoxylate. (S)-Malate + CoA <=> Acetyl-CoA + H2O + Glyoxylate (R00472, EC 2.3.3.9). Catalysed by malate synthase: aceB (OI25_3109), glcB (OI25_3576), glcB (OI25_5030).
- Pyruvate <=> Phosphoenolpyruvate. ATP + Pyruvate <=> ADP + Phosphoenolpyruvate (R00200, EC 2.7.1.40). Catalysed by pyruvate kinase: pyk (OI25_2142).
- Phosphoenolpyruvate <=> 3-Phosphonopyruvate (R00661, EC 5.4.2.9). Catalysed by phosphoenolpyruvate phosphomutase: aepX (OI25_4536).
- 3-Phosphonopyruvate <=> Phosphonoacetaldehyde. 3-Phosphonopyruvate <=> Phosphonoacetaldehyde + CO2 (R04053, EC 4.1.1.82). Catalysed by phosphonopyruvate decarboxylase: aepY (OI25_4535).
- Phosphonoacetaldehyde <=> Phosphonoacetate. Phosphonoacetaldehyde + NAD+ + H2O <=> Phosphonoacetate + NADH + H+ (R04251, EC 1.2.1.-). Catalysed by phosphonoacetaldehyde dehydrogenase: phnY (OI25_4327), phnY (OI25_4865).
- Phosphonoacetate <=> Acetate. Phosphonoacetate + H2O <=> Acetate + Orthophosphate (R00318, EC 3.11.1.2). Catalysed by phosphonoacetate hydrolase: phnA (OI25_4328), phnA (OI25_4864).
- Pyruvate <=> Acetyl-CoA. Pyruvate + CoA + NAD+ <=> Acetyl-CoA + CO2 + NADH + H+ (R00209, EC 1.2.1.104). Catalysed by pyruvate dehydrogenase E1 component: aceE (OI25_2837); dihydrolipoyl dehydrogenase: lpdA (OI25_2839), lpdA (OI25_6); pyruvate dehydrogenase E2 component (dihydrolipoyllysine-residue acetyltransferase): aceF (OI25_2838).
- Pyruvate + Succinate semialdehyde <=> 2,4-Dihydroxyhept-2-enedioate. Succinate semialdehyde + Pyruvate <=> 2,4-Dihydroxyhept-2-enedioate (R01647, EC 4.1.2.52). Catalysed by 4-hydroxy-2-oxoheptanedioate aldolase: hpaI (OI25_4436).
- Succinate semialdehyde <=> Succinate. Succinate semialdehyde + NAD+ + H2O <=> Succinate + NADH + H+ (R00713, EC 1.2.1.16). Catalysed by succinate-semialdehyde dehydrogenase / glutarate-semialdehyde dehydrogenase: OI25_3738, OI25_4779, OI25_5385, gabD, OI25_7296, OI25_7340, OI25_7367.
- Succinate semialdehyde <=> Succinate. Succinate semialdehyde + NADP+ + H2O <=> Succinate + NADPH + H+ (R00714, EC 1.2.1.16, 1.2.1.79). Catalysed by succinate-semialdehyde dehydrogenase / glutarate-semialdehyde dehydrogenase: OI25_3738, OI25_4779, OI25_5385, gabD, OI25_7296, OI25_7340, OI25_7367.
- (S)-3-Hydroxybutanoyl-CoA <=> Acetoacetyl-CoA. (S)-3-Hydroxybutanoyl-CoA + NADP+ <=> Acetoacetyl-CoA + NADPH + H+ (R01976, EC 1.1.1.157). Catalysed by 3-hydroxybutyryl-CoA dehydrogenase: OI25_3869, OI25_405, OI25_5355.
- 4-Methylcatechol <=> 3-Methyl-cis,cis-hexadienedioate. 4-Methylcatechol + Oxygen <=> 3-Methyl-cis,cis-hexadienedioate (R05299, EC 1.13.11.1). Catalysed by catechol 1,2-dioxygenase: catA.
- 3-Methyl-cis,cis-hexadienedioate <=> 3-Methylmuconolactone (R09229, EC 5.5.1.1). Catalysed by muconate cycloisomerase: OI25_3700.
- Oxaloacetate <=> Phosphoenolpyruvate. GTP + Oxaloacetate <=> GDP + Phosphoenolpyruvate + CO2 (R00431, EC 4.1.1.32). Catalysed by phosphoenolpyruvate carboxykinase (GTP): OI25_1393.
- Oxaloacetate <=> Phosphoenolpyruvate. ITP + Oxaloacetate <=> IDP + Phosphoenolpyruvate + CO2 (R00726, EC 4.1.1.32). Catalysed by phosphoenolpyruvate carboxykinase (GTP): OI25_1393.
- L-Glutamate <=> L-Glutamine. 2 L-Glutamate + NADP+ <=> L-Glutamine + 2-Oxoglutarate + NADPH + H+ (R00114, EC 1.4.1.13). Catalysed by glutamate synthase (NADPH) large chain: OI25_1816; glutamate synthase (NADPH) small chain: gltD.
- L-Glutamate <=> 2-Oxoglutarate. L-Glutamate + NAD+ + H2O <=> 2-Oxoglutarate + Ammonia + NADH + H+ (R00243, EC 1.4.1.2, 1.4.1.3). Catalysed by glutamate dehydrogenase (NAD(P)+): OI25_2047; glutamate dehydrogenase: OI25_6593.
- 2-Oxoglutarate <=> Succinyl-CoA. 2-Oxoglutarate + CoA + NAD+ <=> Succinyl-CoA + CO2 + NADH + H+ (R08549, EC 1.2.1.105). Catalysed by 2-oxoglutarate dehydrogenase E1 component: sucA (OI25_8); dihydrolipoyl dehydrogenase: lpdA; 2-oxoglutarate dehydrogenase E2 component (dihydrolipoamide succinyltransferase): sucB (OI25_7).
- 4-Aminobutanoate <=> Succinate semialdehyde. 4-Aminobutanoate + 2-Oxoglutarate <=> Succinate semialdehyde + L-Glutamate (R01648, EC 2.6.1.19). Catalysed by 4-aminobutyrate aminotransferase: gabT (OI25_6585).
- L-Glutamate <=> L-Glutamyl-tRNA(Glu). tRNA(Glu) + L-Glutamate + ATP <=> L-Glutamyl-tRNA(Glu) + Diphosphate + AMP (R05578, EC 6.1.1.17). Catalysed by glutamyl-tRNA synthetase: gltX (OI25_3099).
- L-Glutamyl-tRNA(Glu) <=> (S)-4-Amino-5-oxopentanoate. L-Glutamyl-tRNA(Glu) + NADPH + H+ <=> (S)-4-Amino-5-oxopentanoate + tRNA(Glu) + NADP+ (R04109, EC 1.2.1.70). Catalysed by glutamyl-tRNA reductase: hemA (OI25_1888).
- (S)-4-Amino-5-oxopentanoate <=> 5-Aminolevulinate. 5-Aminolevulinate <=> (S)-4-Amino-5-oxopentanoate (R02272, EC 5.4.3.8). Catalysed by glutamate-1-semialdehyde 2,1-aminomutase: hemL (OI25_2325), OI25_3608.
- 5-Aminolevulinate <=> Porphobilinogen. 2 5-Aminolevulinate <=> Porphobilinogen + 2 H2O (R00036, EC 4.2.1.24). Catalysed by porphobilinogen synthase: OI25_1796.
- Porphobilinogen <=> Hydroxymethylbilane. 4 Porphobilinogen + H2O <=> Hydroxymethylbilane + 4 Ammonia (R00084, EC 2.5.1.61). Catalysed by hydroxymethylbilane synthase: hemC (OI25_662).
- Hydroxymethylbilane <=> Uroporphyrinogen III. Hydroxymethylbilane <=> Uroporphyrinogen III + H2O (R03165, EC 4.2.1.75). Catalysed by uroporphyrinogen III methyltransferase / synthase: OI25_661.
- Uroporphyrinogen III <=> Precorrin 2. 2 S-Adenosyl-L-methionine + Uroporphyrinogen III <=> 2 S-Adenosyl-L-homocysteine + Precorrin 2 (R03194, EC 2.1.1.107). Catalysed by uroporphyrin-III C-methyltransferase: cobA (OI25_751); uroporphyrinogen III methyltransferase / synthase: OI25_661.
- Isocitrate <=> Glyoxylate. Isocitrate <=> Succinate + Glyoxylate (R00479, EC 4.1.3.1). Catalysed by isocitrate/methylisocitrate lyase: aceA.
- 3-Phospho-D-glycerate <=> 3-Phosphonooxypyruvate. 3-Phospho-D-glycerate + NAD+ <=> 3-Phosphonooxypyruvate + NADH + H+ (R01513, EC 1.1.1.95). Catalysed by D-3-phosphoglycerate dehydrogenase / 2-oxoglutarate reductase: OI25_1394, OI25_6062, OI25_7345.
- Glycerone phosphate <=> Methylglyoxal. Glycerone phosphate <=> Methylglyoxal + Orthophosphate (R01016, EC 4.2.3.3). Catalysed by methylglyoxal synthase: mgsA (OI25_474).
- D-Fructose 6-phosphate <=> D-Erythrose 4-phosphate. D-Fructose 6-phosphate + Orthophosphate <=> Acetyl phosphate + D-Erythrose 4-phosphate + H2O (R00761, EC 4.1.2.22). Catalysed by xylulose-5-phosphate/fructose-6-phosphate phosphoketolase: OI25_7058.
- D-Ribose 5-phosphate <=> 5-Phospho-alpha-D-ribose 1-diphosphate. ATP + D-Ribose 5-phosphate <=> AMP + 5-Phospho-alpha-D-ribose 1-diphosphate (R01049, EC 2.7.6.1). Catalysed by ribose-phosphate pyrophosphokinase: prs (OI25_1120).
- Glutaryl-CoA <=> Glutaconyl-1-CoA. Glutaryl-CoA + Acceptor <=> Glutaconyl-1-CoA + Reduced acceptor (R05579, EC 1.3.99.32). Catalysed by glutaryl-CoA dehydrogenase (non-decarboxylating): OI25_7305.
- D-Lysine <=> 6-Amino-2-oxohexanoate. D-Lysine + 2-Oxo acid <=> 6-Amino-2-oxohexanoate + D-Amino acid (R02851, EC 2.6.1.21). Catalysed by D-alanine transaminase: OI25_1203.
- Delta1-Piperideine-2-carboxylate <=> L-Pipecolate. L-Pipecolate + NAD+ <=> Delta1-Piperideine-2-carboxylate + NADH + H+ (R02201, EC 1.5.1.1). Catalysed by 1-piperideine-2-carboxylate/1-pyrroline-2-carboxylate reductase [NAD(P)H]: OI25_4196.
- L-Serine <=> O-Acetyl-L-serine. L-Serine + Acetyl-CoA <=> O-Acetyl-L-serine + CoA (R00586, EC 2.3.1.30). Catalysed by serine O-acetyltransferase: OI25_105, cysE (OI25_2968), OI25_4552, OI25_6311.
- L-Serine <=> 5,10-Methylenetetrahydromethanopterin. L-Serine + 5,6,7,8-Tetrahydromethanopterin <=> 5,10-Methylenetetrahydromethanopterin + Glycine + H2O (R09099, EC 2.1.2.1). Catalysed by glycine hydroxymethyltransferase: glyA2, OI25_934.
- 2-Phospho-D-glycerate <=> 3-Phospho-D-glycerate (R01518, EC 5.4.2.11). Catalysed by 2,3-bisphosphoglycerate-dependent phosphoglycerate mutase: gpmA (OI25_1168); 2,3-bisphosphoglycerate-dependent phosphoglycerate mutase: OI25_2066.
- alpha-D-Glucose 6-phosphate <=> beta-D-Fructose 6-phosphate (R02740, EC 5.3.1.9). Catalysed by glucose-6-phosphate isomerase: OI25_3513.
- Homogentisate <=> 4-Maleylacetoacetate. Homogentisate + Oxygen <=> 4-Maleylacetoacetate (R02519, EC 1.13.11.5). Catalysed by homogentisate 1,2-dioxygenase: hmgA (OI25_919).
- 4-Maleylacetoacetate <=> 4-Fumarylacetoacetate (R03181, EC 5.2.1.2). Catalysed by maleylacetoacetate isomerase: maiA (OI25_1128).
- Benzene-1,2,4-triol <=> 2-Maleylacetate. Benzene-1,2,4-triol + Oxygen <=> 2-Maleylacetate (R03891, EC 1.13.11.37). Catalysed by hydroxyquinol 1,2-dioxygenase: pnpC (OI25_124).
- Benzene-1,2,4-triol <=> 3-Hydroxy-cis,cis-muconate. Benzene-1,2,4-triol + Oxygen <=> 3-Hydroxy-cis,cis-muconate (R04061, EC 1.13.11.37). Catalysed by hydroxyquinol 1,2-dioxygenase: pnpC.
- 2,5-Dihydroxybenzoate <=> Maleylpyruvate. 2,5-Dihydroxybenzoate + Oxygen <=> Maleylpyruvate (R02656, EC 1.13.11.4). Catalysed by gentisate 1,2-dioxygenase: gtdA (OI25_3044).
- 3-Fumarylpyruvate <=> Fumarate + Pyruvate. 3-Fumarylpyruvate + H2O <=> Fumarate + Pyruvate (R01085, EC 3.7.1.20, 3.7.1.5). Catalysed by acylpyruvate hydrolase: OI25_3206; fumarylpyruvate hydrolase: OI25_1129, OI25_3045.
- 4-Hydroxybenzoate <=> Phenol. 4-Hydroxybenzoate <=> Phenol + CO2 (R01238, EC 4.1.1.61). Catalysed by flavin prenyltransferase: OI25_1884, OI25_5604.
- 3,4-Dihydroxybenzoate <=> 3-Carboxy-cis,cis-muconate. 3,4-Dihydroxybenzoate + Oxygen <=> 3-Carboxy-cis,cis-muconate (R01631, EC 1.13.11.3). Catalysed by protocatechuate 3,4-dioxygenase, alpha subunit: pcaG (OI25_5221); protocatechuate 3,4-dioxygenase, beta subunit: pcaH (OI25_5220).
- Formate <=> CO2. Formate + NAD+ <=> H+ + CO2 + NADH (R00519, EC 1.17.1.9). Catalysed by formate dehydrogenase major subunit: OI25_2402, fdnG (OI25_5119), OI25_5120; formate dehydrogenase iron-sulfur subunit: OI25_2403, fdxH (OI25_5118); formate dehydrogenase subunit delta: OI25_2401; formate dehydrogenase subunit gamma: OI25_2404, OI25_5117.
- 4-Hydroxybenzoate <=> 3,4-Dihydroxybenzoate. 4-Hydroxybenzoate + Oxygen + NADPH + H+ <=> 3,4-Dihydroxybenzoate + NADP+ + H2O (R01298, EC 1.14.13.2). Catalysed by p-hydroxybenzoate 3-monooxygenase: OI25_3750.
- Benzoyl-CoA <=> 2,3-Epoxy-2,3-dihydrobenzoyl-CoA. Benzoyl-CoA + NADPH + H+ + Oxygen <=> 2,3-Epoxy-2,3-dihydrobenzoyl-CoA + NADP+ + H2O (R09555, EC 1.14.13.208). Catalysed by benzoyl-CoA 2,3-epoxidase subunit A: boxA (OI25_2717); benzoyl-CoA 2,3-epoxidase subunit B: boxB (OI25_2716).
- 4-Hydroxybenzoate <=> 4-Hydroxybenzoyl-CoA. 4-Hydroxybenzoyl-CoA + H2O <=> 4-Hydroxybenzoate + CoA (R01301, EC 3.1.2.23). Catalysed by 4-hydroxybenzoyl-CoA thioesterase: OI25_5788.
- Benzoate <=> Benzoyl-CoA. ATP + Benzoate + CoA <=> AMP + Diphosphate + Benzoyl-CoA (R01422, EC 6.2.1.25). Catalysed by benzoate-CoA ligase: OI25_2711.
- 6-Hydroxynicotinate <=> 6-Oxo-1,4,5,6-tetrahydronicotinate. 6-Hydroxynicotinate + Reduced ferredoxin <=> 6-Oxo-1,4,5,6-tetrahydronicotinate + Oxidized ferredoxin (R03164, EC 1.3.7.1). Catalysed by 6-hydroxynicotinate reductase: OI25_6341.
- 6-Oxo-1,4,5,6-tetrahydronicotinate <=> 2-Formylglutarate. 6-Oxo-1,4,5,6-tetrahydronicotinate + 2 H2O <=> 2-Formylglutarate + Ammonia (R07984, EC 3.5.2.18). Catalysed by enamidase: OI25_6348.
- Formaldehyde <=> Formate. Formaldehyde + NAD+ + H2O <=> Formate + NADH + H+ (R00604, EC 1.2.1.46). Catalysed by glutathione-independent formaldehyde dehydrogenase: fdhA (OI25_4018).
- S-(Hydroxymethyl)glutathione <=> S-Formylglutathione. S-(Hydroxymethyl)glutathione + NAD+ <=> S-Formylglutathione + NADH + H+ (R06983, EC 1.1.1.284). Catalysed by S-(hydroxymethyl)glutathione dehydrogenase / alcohol dehydrogenase: OI25_2165.
- S-Formylglutathione <=> Formate. S-Formylglutathione + H2O <=> Formate + Glutathione (R00527, EC 3.1.2.12). Catalysed by S-formylglutathione hydrolase: fghA (OI25_2167).
- Formaldehyde <=> 5,10-Methylenetetrahydromethanopterin. 5,6,7,8-Tetrahydromethanopterin + Formaldehyde <=> 5,10-Methylenetetrahydromethanopterin + H2O (R08058, EC 4.2.1.147). Catalysed by 5,6,7,8-tetrahydromethanopterin hydro-lyase: fae (OI25_5387).
- 3-Hydroxybenzaldehyde <=> 3-Hydroxybenzoate. 3-Hydroxybenzaldehyde + NAD+ + H2O <=> 3-Hydroxybenzoate + NADH + H+ (R07667, EC 1.2.1.28). Catalysed by benzaldehyde dehydrogenase (NAD): OI25_5083.
- 4-Cresol <=> 4-Hydroxybenzaldehyde. 4-Cresol + 4 Oxidized azurin + H2O <=> 4-Hydroxybenzaldehyde + 4 Reduced azurin + 4 H+ (R02675, EC 1.17.9.1). Catalysed by 4-cresol dehydrogenase (hydroxylating) flavoprotein subunit: pchF (OI25_3960).
- 4-Hydroxybenzaldehyde <=> 4-Hydroxybenzoate. 4-Hydroxybenzaldehyde + NAD+ + H2O <=> 4-Hydroxybenzoate + NADH + H+ (R01293, EC 1.2.1.28). Catalysed by benzaldehyde dehydrogenase (NAD): OI25_5083.
- D-Gluconic acid <=> 6-Phospho-D-gluconate. ATP + D-Gluconic acid <=> ADP + 6-Phospho-D-gluconate (R01737, EC 2.7.1.12). Catalysed by gluconokinase: OI25_2043.
- D-Gluconic acid <=> 2-Keto-D-gluconic acid. D-Gluconic acid + NADP+ <=> 2-Keto-D-gluconic acid + NADPH + H+ (R01739, EC 1.1.1.215). Catalysed by glyoxylate/hydroxypyruvate/2-ketogluconate reductase: OI25_2492, OI25_3280, OI25_5022.
- D-Gluconic acid <=> 2-Keto-D-gluconic acid. D-Gluconic acid + FAD <=> 2-Keto-D-gluconic acid + FADH2 (R01741, EC 1.1.99.3). Catalysed by gluconate 2-dehydrogenase alpha chain: OI25_6697; gluconate 2-dehydrogenase gamma chain: OI25_6698; gluconate 2-dehydrogenase (acceptor) , cytochrome c subunit: OI25_4124, OI25_6696.
- 2-Dehydro-3-deoxy-D-gluconate <=> (4S)-4,6-Dihydroxy-2,5-dioxohexanoate. 2-Dehydro-3-deoxy-D-gluconate + NAD+ <=> (4S)-4,6-Dihydroxy-2,5-dioxohexanoate + NADH + H+ (R01542, EC 1.1.1.127). Catalysed by 2-dehydro-3-deoxy-D-gluconate 5-dehydrogenase: kduD (OI25_3742).
- L-Aspartate 4-semialdehyde <=> (2S,4S)-4-Hydroxy-2,3,4,5-tetrahydrodipicolinate. L-Aspartate 4-semialdehyde + Pyruvate <=> (2S,4S)-4-Hydroxy-2,3,4,5-tetrahydrodipicolinate + H2O (R10147, EC 4.3.3.7). Catalysed by 4-hydroxy-tetrahydrodipicolinate synthase: OI25_241, dapA (OI25_2884), dapA (OI25_3039), dapA (OI25_4516), dapA (OI25_4809), OI25_5023, OI25_5497, dapA (OI25_61).
- 5-Hydroxyectoine <=> (2S,3S)-2-Acetamido-3-hydroxy-4-aminobutyrate. 5-Hydroxyectoine + H2O <=> (2S,3S)-2-Acetamido-3-hydroxy-4-aminobutyrate (R13638, EC 3.5.4.44). Catalysed by ectoine hydrolase: eutD.
- (2S,3S)-2-Acetamido-3-hydroxy-4-aminobutyrate <=> 4-Amino-L-allothreonine. (2S,3S)-2-Acetamido-3-hydroxy-4-aminobutyrate + H2O <=> 4-Amino-L-allothreonine + Acetate (R13639, EC 3.5.1.125). Catalysed by N2-acetyl-L-2,4-diaminobutanoate deacetylase: eutE.
- 2-Oxohept-3-enedioate <=> 2,4-Dihydroxyhept-2-enedioate. 2-Oxohept-3-enedioate + H2O <=> 2,4-Dihydroxyhept-2-enedioate (R04132, EC 4.2.1.-). Catalysed by 2-oxo-hept-3-ene-1,7-dioate hydratase: hpaH (OI25_4435).
- Pimeloyl-CoA <=> 6-Carboxyhex-2-enoyl-CoA. Pimeloyl-CoA + NAD+ <=> 6-Carboxyhex-2-enoyl-CoA + NADH + H+ (R05311, EC 1.3.1.62). Catalysed by pimeloyl-CoA dehydrogenase large subunit: OI25_414; pimeloyl-CoA dehydrogenase small subunit: OI25_2694, OI25_413.
- 3-Hydroxypimeloyl-CoA <=> 3-Oxopimeloyl-CoA. 3-Hydroxypimeloyl-CoA + NAD+ <=> 3-Oxopimeloyl-CoA + NADH + H+ (R05305, EC 1.1.1.35). Catalysed by 3-hydroxyacyl-CoA dehydrogenase: OI25_1049, OI25_2696, OI25_3525.
- 3-Oxopimeloyl-CoA <=> Glutaryl-CoA. 3-Oxopimeloyl-CoA + CoA <=> Glutaryl-CoA + Acetyl-CoA (R05586, EC 2.3.1.16). Catalysed by acetyl-CoA acyltransferase: OI25_3526, OI25_4595, OI25_4601, OI25_1048, OI25_3868.
- Xanthine <=> Urate. Xanthine + NAD+ + H2O <=> Urate + NADH + H+ (R02103, EC 1.17.1.4). Catalysed by xanthine dehydrogenase YagR molybdenum-binding subunit: OI25_4528; xanthine dehydrogenase YagS FAD-binding subunit: OI25_4527; xanthine dehydrogenase small subunit: xdhA (OI25_2384), xdhA (OI25_905); xanthine dehydrogenase large subunit: xdhB (OI25_2383), xdhB (OI25_904); xanthine dehydrogenase YagT iron-sulfur-binding subunit: OI25_4526.
- 5-Hydroxyisourate <=> 5-Hydroxy-2-oxo-4-ureido-2,5-dihydro-1H-imidazole-5-carboxylate. 5-Hydroxyisourate + H2O <=> 5-Hydroxy-2-oxo-4-ureido-2,5-dihydro-1H-imidazole-5-carboxylate (R06601, EC 3.5.2.17). Catalysed by 5-hydroxyisourate hydrolase: uraH (OI25_3232).
- (S)-Allantoin <=> Allantoate. (S)-Allantoin + H2O <=> Allantoate (R02425, EC 3.5.2.5). Catalysed by allantoinase: OI25_3227.
- Allantoate <=> (S)-Ureidoglycolate + Urea. Allantoate + H2O <=> (S)-Ureidoglycolate + Urea (R02422, EC 3.5.3.4). Catalysed by allantoicase: alc (OI25_2026), alc (OI25_3229), alc (OI25_6066).
- Urea <=> HCO3- + Ammonia. Urea + 2 H2O <=> HCO3- + 2 Ammonia (R13420, EC 3.5.1.5). Catalysed by urease subunit alpha: ureC (OI25_788); urease subunit beta: ureB (OI25_787); urease subunit gamma: ureA (OI25_786).
- Ammonia <=> L-Glutamine. ATP + L-Glutamate + Ammonia <=> ADP + Orthophosphate + L-Glutamine (R00253, EC 6.3.1.2). Catalysed by glutamine synthetase: glnA (OI25_2822), OI25_3609, OI25_6717, OI25_6868.
- (S)-Allantoin <=> (R)(-)-Allantoin (R03925, EC 5.1.99.3). Catalysed by allantoin racemase: OI25_3226.
- Urate <=> 5-Hydroxyisourate. Urate + NADH + H+ + Oxygen <=> 5-Hydroxyisourate + NAD+ + H2O (R09514, EC 1.14.13.113). Catalysed by FAD-dependent urate hydroxylase: OI25_4224, OI25_56.
- Acrylic acid <=> Acrylamide. Acrylic acid + Ammonia <=> Acrylamide + H2O (R05551, EC 3.5.1.4). Catalysed by amidase: OI25_1308, OI25_3710, OI25_3716, OI25_3987, OI25_4625, OI25_4975.
- Sulfate <=> Adenylyl sulfate. ADP + Sulfate <=> Orthophosphate + Adenylyl sulfate (R00530, EC 2.7.7.5). Catalysed by sulfate adenylyltransferase (ADP) / ATP adenylyltransferase: OI25_6142.
- Sulfite <=> Sulfate. Sulfite + Quinone + H2O <=> Sulfate + Hydroquinone (R11487, EC 1.8.5.6). Catalysed by sulfite dehydrogenase (quinone) subunit SoeA: OI25_4145; sulfite dehydrogenase (quinone) subunit SoeB: OI25_4144; sulfite dehydrogenase (quinone) subunit SoeC: OI25_4143, OI25_7410.
- O-Succinyl-L-homoserine + Hydrogen sulfide <=> L-Homocysteine + Succinate (R01288, EC 2.5.1.-). Catalysed by O-succinylhomoserine sulfhydrylase: metZ (OI25_5290).
- Hydrogen sulfide <=> Polysulfide. n Hydrogen sulfide + n Quinone <=> Polysulfide + n Hydroquinone (R10152, EC 1.8.5.4). Catalysed by sulfide:quinone oxidoreductase: OI25_7503, OI25_7881.
- 3-Oxoadipate <=> 2-Maleylacetate. 3-Oxoadipate + NAD+ <=> 2-Maleylacetate + NADH + H+ (R02988, EC 1.3.1.32). Catalysed by maleylacetate reductase: OI25_125.
- 3-Oxoadipate <=> 2-Maleylacetate. 3-Oxoadipate + NADP+ <=> 2-Maleylacetate + NADPH + H+ (R02989, EC 1.3.1.32). Catalysed by maleylacetate reductase: OI25_125.
- 3-Oxoadipate <=> 3-Oxoadipyl-CoA. Succinyl-CoA + 3-Oxoadipate <=> Succinate + 3-Oxoadipyl-CoA (R02990, EC 2.8.3.6). Catalysed by 3-oxoadipate CoA-transferase, alpha subunit: OI25_6335; 3-oxoadipate CoA-transferase, beta subunit: pcaJ (OI25_6336).
- Methanethiol <=> Hydrogen sulfide. Methanethiol + Oxygen + H2O <=> Hydrogen sulfide + Formaldehyde + Hydrogen peroxide (R01851, EC 1.8.3.4). Catalysed by methanethiol oxidase: OI25_3938.
- Anthranilate <=> Anthraniloyl-CoA. ATP + Anthranilate + CoA <=> AMP + Diphosphate + Anthraniloyl-CoA (R00982, EC 6.2.1.32). Catalysed by 2-aminobenzoate-CoA ligase: OI25_5786.
- Anthraniloyl-CoA <=> 2-Amino-5-oxocyclohex-1-enecarbonyl-CoA. Anthraniloyl-CoA + Oxygen + 2 NADH + 2 H+ <=> 2-Amino-5-oxocyclohex-1-enecarbonyl-CoA + H2O + 2 NAD+ (R03998, EC 1.14.13.40). Catalysed by anthraniloyl-CoA monooxygenase: OI25_5793.
- Anthraniloyl-CoA <=> 2-Amino-5-oxocyclohex-1-enecarbonyl-CoA. Anthraniloyl-CoA + Oxygen + 2 NADPH + 2 H+ <=> 2-Amino-5-oxocyclohex-1-enecarbonyl-CoA + H2O + 2 NADP+ (R03999, EC 1.14.13.40). Catalysed by anthraniloyl-CoA monooxygenase: OI25_5793.
- Thiosulfate <=> Sulfite. Thiosulfate + Cyanide ion <=> Sulfite + Thiocyanate (R01931, EC 2.8.1.1). Catalysed by thiosulfate/3-mercaptopyruvate sulfurtransferase: OI25_5242.
- Parapyruvate <=> Pyruvate. Parapyruvate <=> 2 Pyruvate (R00008, EC 4.1.3.17). Catalysed by 4-hydroxy-4-methyl-2-oxoglutarate aldolase: OI25_3881, OI25_4796, OI25_7307.
- D-Glucose 1-phosphate <=> UDP-glucose. UTP + D-Glucose 1-phosphate <=> Diphosphate + UDP-glucose (R00289, EC 2.7.7.9). Catalysed by UTP--glucose-1-phosphate uridylyltransferase: galU (OI25_2621), galU (OI25_3575).
- UDP-glucose <=> UDP-glucuronate. UDP-glucose + H2O + 2 NAD+ <=> UDP-glucuronate + 2 NADH + 2 H+ (R00286, EC 1.1.1.22). Catalysed by UDPglucose 6-dehydrogenase: OI25_2423, OI25_3552.
- 4-Carboxy-4-hydroxy-2-oxoadipate <=> Pyruvate + Oxaloacetate. 4-Carboxy-4-hydroxy-2-oxoadipate <=> Oxaloacetate + Pyruvate (R00350, EC 4.1.3.17). Catalysed by 4-hydroxy-4-methyl-2-oxoglutarate aldolase: OI25_3881, OI25_4796, OI25_7307.
- O-Phospho-L-serine <=> L-Serine. O-Phospho-L-serine + H2O <=> L-Serine + Orthophosphate (R00582, EC 3.1.3.3). Catalysed by phosphoserine phosphatase: serB (OI25_3426).
- (R)-Lactate <=> Pyruvate. (R)-Lactate + NAD+ <=> Pyruvate + NADH + H+ (R00704, EC 1.1.1.28). Catalysed by D-lactate dehydrogenase: OI25_914.
- Ethanol <=> Acetaldehyde. Ethanol + NADP+ <=> Acetaldehyde + NADPH + H+ (R00746, EC 1.1.1.2). Catalysed by alcohol dehydrogenase (NADP+): OI25_4156.
- Ethanol <=> Acetaldehyde. Ethanol + NAD+ <=> Acetaldehyde + NADH + H+ (R00754, EC 1.1.1.1). Catalysed by alcohol dehydrogenase: OI25_4518; S-(hydroxymethyl)glutathione dehydrogenase / alcohol dehydrogenase: OI25_2165; alcohol dehydrogenase, propanol-preferring: OI25_3482.
- D-Fructose 1-phosphate <=> Glycerone phosphate. D-Fructose 1-phosphate <=> Glycerone phosphate + D-Glyceraldehyde (R02568, EC 4.1.2.13). Catalysed by fructose-bisphosphate aldolase, class I: OI25_7049; fructose-bisphosphate aldolase, class II: fba.
- alpha-D-Glucose <=> beta-D-Glucose (R01602, EC 5.1.3.3). Catalysed by aldose 1-epimerase: OI25_1314, OI25_2010, OI25_5189.
- beta-D-Glucose <=> D-Glucono-1,5-lactone. beta-D-Glucose + NAD+ <=> D-Glucono-1,5-lactone + NADH + H+ (R01520, EC 1.1.1.47). Catalysed by glucose 1-dehydrogenase: OI25_5640, OI25_7926.
- D-Glucono-1,5-lactone <=> D-Gluconic acid. D-Glucono-1,5-lactone + H2O <=> D-Gluconic acid (R01519, EC 3.1.1.17). Catalysed by gluconolactonase: OI25_5028, OI25_6061, OI25_6303, OI25_7920.
- beta-D-Glucose <=> D-Glucono-1,5-lactone. beta-D-Glucose + NADP+ <=> D-Glucono-1,5-lactone + NADPH + H+ (R01521, EC 1.1.1.47). Catalysed by glucose 1-dehydrogenase: OI25_5640, OI25_7926.
- beta-D-Glucose <=> beta-D-Glucose 6-phosphate. ATP + beta-D-Glucose <=> ADP + beta-D-Glucose 6-phosphate (R01600, EC 2.7.1.2). Catalysed by glucokinase: glk (OI25_705).
- beta-D-Glucose <=> beta-D-Glucose 6-phosphate. Polyphosphate + beta-D-Glucose <=> Polyphosphate + beta-D-Glucose 6-phosphate (R02187, EC 2.7.1.63). Catalysed by polyphosphate glucokinase: OI25_5547.
- alpha-D-Glucose <=> alpha-D-Glucose 6-phosphate. ATP + alpha-D-Glucose <=> ADP + alpha-D-Glucose 6-phosphate (R01786, EC 2.7.1.2). Catalysed by glucokinase: glk.
- alpha-D-Glucose <=> alpha-D-Glucose 6-phosphate. Polyphosphate + alpha-D-Glucose <=> Polyphosphate + alpha-D-Glucose 6-phosphate (R02189, EC 2.7.1.63). Catalysed by polyphosphate glucokinase: OI25_5547.
- D-Glucose 1-phosphate <=> alpha-D-Glucose 6-phosphate (R00959, EC 5.4.2.2). Catalysed by phosphomannomutase / phosphoglucomutase: OI25_795.
- Butanal <=> Butanoyl-CoA. Butanal + CoA + NAD+ <=> Butanoyl-CoA + NADH + H+ (R01172, EC 1.2.1.10, 1.2.1.87). Catalysed by acetaldehyde dehydrogenase: OI25_256; acetaldehyde/propanal dehydrogenase: OI25_4590.
- Butanoyl-CoA <=> Crotonoyl-CoA. Butanoyl-CoA + NAD+ <=> Crotonoyl-CoA + NADH + H+ (R01171, EC 1.3.1.44). Catalysed by enoyl-[acyl-carrier protein] reductase / trans-2-enoyl-CoA reductase (NAD+): OI25_3615.
- Butanoyl-CoA <=> Crotonoyl-CoA. Butanoyl-CoA + FAD <=> FADH2 + Crotonoyl-CoA (R01175, EC 1.3.8.1). Catalysed by butyryl-CoA dehydrogenase: OI25_1240.
- myo-Inositol <=> 2,4,6/3,5-Pentahydroxycyclohexanone. myo-Inositol + NAD+ <=> 2,4,6/3,5-Pentahydroxycyclohexanone + NADH + H+ (R01183, EC 1.1.1.18). Catalysed by myo-inositol 2-dehydrogenase / D-chiro-inositol 1-dehydrogenase: iolG (OI25_2618), OI25_2619.
- 2,4,6/3,5-Pentahydroxycyclohexanone <=> 3D-3,5/4-Trihydroxycyclohexane-1,2-dione. 2,4,6/3,5-Pentahydroxycyclohexanone <=> 3D-3,5/4-Trihydroxycyclohexane-1,2-dione + H2O (R02782, EC 4.2.1.44). Catalysed by inosose dehydratase: iolE (OI25_2611).
- 3D-3,5/4-Trihydroxycyclohexane-1,2-dione <=> 5-Deoxy-D-glucuronate. 3D-3,5/4-Trihydroxycyclohexane-1,2-dione + H2O <=> 5-Deoxy-D-glucuronate (R08603, EC 3.7.1.22). Catalysed by 3D-(3,5/4)-trihydroxycyclohexane-1,2-dione acylhydrolase (decyclizing): iolD (OI25_2612).
- 5-Deoxy-D-glucuronate <=> 2-Deoxy-5-keto-D-gluconic acid (R08503, EC 5.3.1.30). Catalysed by 5-deoxy-glucuronate isomerase: iolB (OI25_2610).
- 2-Deoxy-5-keto-D-gluconic acid <=> 2-Deoxy-5-keto-D-gluconic acid 6-phosphate. 2-Deoxy-5-keto-D-gluconic acid + ATP <=> 2-Deoxy-5-keto-D-gluconic acid 6-phosphate + ADP (R05661, EC 2.7.1.92). Catalysed by 5-dehydro-2-deoxygluconokinase: iolC (OI25_2613).
- Benzoyl phosphate <=> Benzoate. Benzoyl phosphate + H2O <=> Benzoate + Orthophosphate (R01421, EC 3.6.1.7). Catalysed by acylphosphatase: OI25_5491.
- Cholesterol <=> Cholest-4-en-3-one. Cholesterol + Oxygen <=> Cholest-4-en-3-one + Hydrogen peroxide (R01459, EC 1.1.3.6). Catalysed by cholesterol oxidase: OI25_4267.
- Pyridoxine <=> Pyridoxal. Pyridoxine + NADP+ <=> Pyridoxal + NADPH + H+ (R01708, EC 1.1.1.65). Catalysed by pyridoxine 4-dehydrogenase: OI25_6570.
- Pyridoxamine <=> Pyridoxal. Pyridoxamine + H2O + Oxygen <=> Pyridoxal + Ammonia + Hydrogen peroxide (R01710, EC 1.4.3.5). Catalysed by pyridoxamine 5'-phosphate oxidase: pdxH (OI25_2201).
- Pyridoxine <=> Pyridoxal. Pyridoxine + Oxygen <=> Pyridoxal + Hydrogen peroxide (R01711, EC 1.4.3.5). Catalysed by pyridoxamine 5'-phosphate oxidase: pdxH.
- L-Homoserine <=> O-Phospho-L-homoserine. ATP + L-Homoserine <=> ADP + O-Phospho-L-homoserine (R01771, EC 2.7.1.39). Catalysed by homoserine kinase type II: thrB (OI25_5252).
- O-Phospho-L-homoserine <=> L-Threonine. O-Phospho-L-homoserine + H2O <=> L-Threonine + Orthophosphate (R01466, EC 4.2.3.1). Catalysed by threonine synthase: thrC (OI25_3355).
- L-Threonine <=> Glycine. L-Threonine <=> Glycine + Acetaldehyde (R00751, EC 4.1.2.48). Catalysed by threonine aldolase: OI25_2602, OI25_6497.
- L-Homoserine <=> L-Aspartate 4-semialdehyde. L-Homoserine + NAD+ <=> L-Aspartate 4-semialdehyde + NADH + H+ (R01773, EC 1.1.1.3). Catalysed by homoserine dehydrogenase: OI25_3354.
- L-Homoserine <=> L-Aspartate 4-semialdehyde. L-Homoserine + NADP+ <=> L-Aspartate 4-semialdehyde + NADPH + H+ (R01775, EC 1.1.1.3). Catalysed by homoserine dehydrogenase: OI25_3354.
- L-Homoserine <=> O-Succinyl-L-homoserine. Succinyl-CoA + L-Homoserine <=> CoA + O-Succinyl-L-homoserine (R01777, EC 2.3.1.46). Catalysed by homoserine O-acetyltransferase/O-succinyltransferase: metX (OI25_1360), OI25_6086.
- Testosterone <=> Androstenedione. Testosterone + NAD+ <=> Androstenedione + NADH + H+ (R01836, EC 1.1.1.51). Catalysed by 3(or 17)beta-hydroxysteroid dehydrogenase: OI25_4612.
- Androstenedione <=> Androsta-1,4-diene-3,17-dione. Androstenedione + Acceptor <=> Androsta-1,4-diene-3,17-dione + Reduced acceptor (R09884, EC 1.3.99.4). Catalysed by 3-oxosteroid 1-dehydrogenase: OI25_4615.
